# Glycerophospholipid metabolism - Sinorhizobium sp. RAC02
KEGG pathway six00564
Organism: Sinorhizobium sp. RAC02 (Prokaryotes > Bacteria > Alphaproteobacteria > Sinorhizobium)
The steps and any description are KEGG's general ones. This genome's genes are matched to them by orthology.
Class: Metabolism > Lipid metabolism

Phosphatidylcholine (PC) biosynthesis, PE => PC (module M00091, complete in this genome)
1. Phosphatidylethanolamine => Phosphatidyl-N-methylethanolamine. S-Adenosyl-L-methionine + Phosphatidylethanolamine <=> S-Adenosyl-L-homocysteine + Phosphatidyl-N-methylethanolamine (R02056, EC 2.1.1.17). Catalysed by phosphatidylethanolamine/phosphatidyl-N-methylethanolamine N-methyltransferase: BSY16_4185, BSY16_2839, BSY16_3578.
2. Phosphatidyl-N-methylethanolamine => Phosphatidyl-N-dimethylethanolamine. S-Adenosyl-L-methionine + Phosphatidyl-N-methylethanolamine <=> S-Adenosyl-L-homocysteine + Phosphatidyl-N-dimethylethanolamine (R03424, EC 2.1.1.71). Catalysed by phosphatidylethanolamine/phosphatidyl-N-methylethanolamine N-methyltransferase: BSY16_4185, BSY16_2839, BSY16_3578.
3. Phosphatidyl-N-dimethylethanolamine => Phosphatidylcholine. S-Adenosyl-L-methionine + Phosphatidyl-N-dimethylethanolamine <=> S-Adenosyl-L-homocysteine + Phosphatidylcholine (R01320, EC 2.1.1.71). Catalysed by phosphatidylethanolamine/phosphatidyl-N-methylethanolamine N-methyltransferase: BSY16_4185, BSY16_2839, BSY16_3578.

Phosphatidylethanolamine (PE) biosynthesis, PA => PS => PE (module M00093, complete in this genome)
1. Phosphatidate => CDP-diacylglycerol. CTP + Phosphatidate <=> Diphosphate + CDP-diacylglycerol (R01799, EC 2.7.7.41). Catalysed by phosphatidate cytidylyltransferase: BSY16_5385, BSY16_1196.
2. CDP-diacylglycerol => Phosphatidylserine. CDP-diacylglycerol + L-Serine <=> CMP + Phosphatidylserine (R01800, EC 2.7.8.8). Catalysed by CDP-diacylglycerol---serine O-phosphatidyltransferase: pssA (BSY16_1733).
3. Phosphatidylserine => Phosphatidylethanolamine. Phosphatidylserine <=> Phosphatidylethanolamine + CO2 (R02055, EC 4.1.1.65). Catalysed by phosphatidylserine decarboxylase: BSY16_1734.

Further reactions
1,2-Diacyl-sn-glycerol => Phosphatidate. ATP + 1,2-Diacyl-sn-glycerol <=> ADP + Phosphatidate (R02240, EC 2.7.1.107). Catalysed by diacylglycerol kinase (ATP): BSY16_842.
1,2-Diacyl-sn-glycerol => Diacylglycerylhomoserine. 1,2-Diacyl-sn-glycerol + S-Adenosyl-L-methionine <=> Diacylglycerylhomoserine + 5'-Methylthioadenosine (R09072). Catalysed by S-adenosylmethionine-diacylglycerol 3-amino-3-carboxypropyl transferase: BSY16_4386.
Diacylglycerylhomoserine => Diacylglyceryl-N,N,N-trimethylhomoserine. Diacylglycerylhomoserine + 3 S-Adenosyl-L-methionine <=> Diacylglyceryl-N,N,N-trimethylhomoserine + 3 S-Adenosyl-L-homocysteine (R09073). Catalysed by S-adenosylmethionine-diacylgycerolhomoserine-N-methlytransferase: BSY16_4387.
sn-Glycero-3-phosphocholine => sn-Glycerol 3-phosphate + Choline. sn-Glycero-3-phosphocholine + H2O <=> Choline + sn-Glycerol 3-phosphate (R01030, EC 3.1.4.46). Catalysed by glycerophosphoryl diester phosphodiesterase: BSY16_1781.
sn-Glycerol 3-phosphate <=> Glycerone phosphate. sn-Glycerol 3-phosphate + NAD+ <=> Glycerone phosphate + NADH + H+ (R00842, EC 1.1.1.94). Catalysed by glycerol-3-phosphate dehydrogenase (NAD(P)+): BSY16_3409.
1-Acyl-sn-glycerol 3-phosphate => Phosphatidate. Phosphatidate + CoA <=> 1-Acyl-sn-glycerol 3-phosphate + Acyl-CoA (R02241, EC 2.3.1.51). Catalysed by 1-acyl-sn-glycerol-3-phosphate acyltransferase: BSY16_3503.
sn-Glycerol 3-phosphate <=> Glycerone phosphate. sn-Glycerol 3-phosphate + NADP+ <=> Glycerone phosphate + NADPH + H+ (R00844, EC 1.1.1.94). Catalysed by glycerol-3-phosphate dehydrogenase (NAD(P)+): BSY16_3409.
sn-Glycerol 3-phosphate <=> Glycerone phosphate. sn-Glycerol 3-phosphate + FAD <=> Glycerone phosphate + FADH2 (R00848, EC 1.1.5.3). Catalysed by glycerol-3-phosphate dehydrogenase: BSY16_4850, BSY16_3569, BSY16_3617, BSY16_4788.
sn-Glycerol 3-phosphate => 1-Acyl-sn-glycerol 3-phosphate. Acyl phosphate + sn-Glycerol 3-phosphate <=> 1-Acyl-sn-glycerol 3-phosphate + Orthophosphate (R12241, EC 2.3.1.275). Catalysed by acyl phosphate:glycerol-3-phosphate acyltransferase: plsY (BSY16_1512).
sn-Glycero-3-phosphoethanolamine => Ethanolamine + sn-Glycerol 3-phosphate. sn-Glycero-3-phosphoethanolamine + H2O <=> Ethanolamine + sn-Glycerol 3-phosphate (R01470, EC 3.1.4.46). Catalysed by glycerophosphoryl diester phosphodiesterase: BSY16_1781.
CDP-diacylglycerol => Phosphatidylglycerophosphate. CDP-diacylglycerol + sn-Glycerol 3-phosphate <=> CMP + Phosphatidylglycerophosphate (R01801, EC 2.7.8.5). Catalysed by CDP-diacylglycerol---glycerol-3-phosphate 3-phosphatidyltransferase: pgsA (BSY16_1672).
Phosphatidylglycerol => Cardiolipin. 2 Phosphatidylglycerol <=> Cardiolipin + Glycerol (R07390, EC 2.7.8.-). Catalysed by cardiolipin synthase A/B: BSY16_2864.
CDP-diacylglycerol => Phosphatidylcholine. CDP-diacylglycerol + Choline <=> CMP + Phosphatidylcholine (R05794, EC 2.7.8.24). Catalysed by phosphatidylcholine synthase: pcs (BSY16_1211).

Other genes on the map
BSY16_3860: alpha/beta hydrolase family protein [K01048; EC 3.1.1.5]

Modules complete in this genome
Phosphatidylcholine (PC) biosynthesis, PE => PC (M00091)
Phosphatidylethanolamine (PE) biosynthesis, PA => PS => PE (M00093)
